SwH1_transposed_filled_constrained (YahyaFarooqi/AntiGEM), a genome-scale metabolic model of Bacillus subtilis subsp. subtilis str. 168: subsystems with one or two reactions
The model file names no subsystems; reactions are grouped by the subsystem or pathway that their identifiers have in BiGG, VMH, KEGG or MetaCyc, so a group may be only a fragment of its pathway.

Ubiquinone and other terpenoid-quinone biosynthesis
- 2-Oxoglutarate + H+ + Isochorismate → 2-Succinyl-6-hydroxy-2,4-cyclohexadiene-1-carboxylate + CO2 + Pyruvate in the cytosol. 2 succinyl 6 hydroxy 2 4 cyclohexadiene 1 carboxylate synthase (EC 4.1.1.71, 4.2.99.20, 2.5.1.64, 2.2.1.9, 4.1.3.-), encoded by menD.

Methane metabolism
- Formate + Nicotinamide adenine dinucleotide → CO2 + Nicotinamide adenine dinucleotide - reduced in the cytosol. Formate dehydrogenase (EC 1.2.1.2), encoded by (fdhD and yjgC) or (fdhD and yrhE) or (fdhD and yoaE).

Pyruvate metabolism
- Acetyl-CoA + Phosphate → Acetyl phosphate + Coenzyme A in the cytosol. Phosphotransacetylase (EC 2.3.1.8), encoded by pta.
- Acetyl phosphate + ADP → Acetate + ATP in the cytosol. Acetate kinase (EC 2.7.2.15, 2.7.2.1), encoded by ackA.

Carbohydrate Metabolism
- (S)-2-Acetolactate + H+ → R Acetoin + CO2 in the cytosol. Acetolactate decarboxylase (EC 4.1.1.5), encoded by alsD.

Sulfur metabolism
- Adenosine 5'-phosphosulfate + Reduced thioredoxin → AMP + 2 H+ + Sulfite + Oxidized thioredoxin in the cytosol. Adenosine 5'-phosphosulfate reductase; (EC 1.8.4.10), encoded by cysH.

Alternate Carbon, Butanediol Metabolism
- R Acetoin + Coenzyme A + Nicotinamide adenine dinucleotide → Acetaldehyde + Acetyl-CoA + H+ + Nicotinamide adenine dinucleotide - reduced in the cytosol. Acetoin dehydrogenase, encoded by (acuA and acuB and acuC) or (acoA and acoB and acoC and acoL).

Coenzymes and prosthetic groups
- 1,4-Dihydroxy-2-naphthoate + All-trans-Heptaprenyl diphosphate + Nicotinamide adenine dinucleotide → 2 Demethylmenaquinone 7 + CO2 + Nicotinamide adenine dinucleotide - reduced + Diphosphate in the cytosol. 1 4 dihydroxy 2 naphthoate octaprenyltransferase, encoded by menA.
- 2 Demethylmenaquinone 7 + S-Adenosyl-L-methionine + Nicotinamide adenine dinucleotide phosphate - reduced → S-Adenosyl-L-homocysteine + Menaquinol 7 + Nicotinamide adenine dinucleotide phosphate in the cytosol. S adenosylmethione2 demthylmenaquinone methyltransferase  menaquinone 7, encoded by menG.

Purine metabolism (De novo)
- 5-amino-1-(5-phospho-D-ribosyl)imidazole + ATP + CO2 + H2O → 5-amino-1-(5-phospho-D-ribosyl)imidazole-4-carboxylate + ADP + 2 H+ + Phosphate in the cytosol. Phosphoribosylaminoimidazole carboxylase  ATP dependent, encoded by purE and purK.

Biomass and maintenance functions
- ATP + H2O → ADP + H+ + Phosphate in the cytosol. ATP maintenance requirement (EC 3.6.1.5, 3.6.3.34, 3.6.3.20, 3.6.3.53, 3.6.3.8, 3.6.3.32, 3.6.4.12, 3.6.3.48, 3.6.3.40, 3.6.3.9, 3.6.3.23, 3.6.3.22, 3.6.3.54, 3.6.3.1, 3.6.1.8, 3.6.3.29, 3.6.3.17, 3.6.3.50, 3.6.3.39, 3.6.3.19, 3.6.3.4, 3.6.3.35, 3.6.3.16, 3.6.4.4, 3.6.3.37, 3.6.4.8, 3.6.3.31, 3.6.3.6, 3.6.4.5, 3.6.3.52, 3.6.3.2, 3.6.3.14, 3.6.3.51, 3.6.3.25, 3.6.3.38, 3.6.3.33, 3.6.3.43, 3.6.4.10, 3.6.4.13, 3.6.3.3, 3.6.3.10, 3.6.3.24, 3.6.3.44, 3.6.3.15, 3.6.3.5, 3.6.1.3, 3.6.1.15, 3.6.4.2, 3.6.4.3, 3.6.3.42, 3.6.3.11, 3.6.3.28, 3.6.3.30, 3.6.4.1, 3.6.4.11, 3.6.3.47, 3.6.4.6, 3.6.3.36, 3.6.3.21, 3.6.3.12, 3.6.3.18, 3.6.3.26, 3.6.3.27, 3.6.3.7, 3.6.4.9, 3.6.4.7, 3.6.3.46, 3.6.3.41, 3.6.3.49), no gene assigned.
- 0.000367 10-Formyltetrahydrofolate + 0.266902 L-Alanine + 0.00467 AMP + 0.193021 L-Arginine + 0.147987 L-Asparagine + 0.148014 L-Aspartate + 105.053 ATP + 0.003205 Calcium + 5e-06 Cardiolipin B subtilis + 0.000251 CDP + 0.001042 CMP + 0.038902 CTP + 0.05699 L-Cysteine + 0.00011 Diglucosyl 1 2 diacylglycerol + 0.022982 DATP + 0.01738 DCTP + 0.017398 DGTP + 0.022899 DTTP + 0.00345 Iron (Fe3+) + 0.00018 GDP + 0.260335 L-Glutamine + 0.260378 L-Glutamate + 0.408288 Glycine + 0.000503 GMP + 0.003624 Glycerol teichoic acid n45 unlinked unsubstituted + 0.002347 Glycerol teichoic acid n45 unlinked D ala substituted + 0.001819 Glycerol teichoic acid n45 unlinked glucose substituted + 0.062667 GTP + 105 H2O + 0.081739 L-Histidine + 0.269905 L-Isoleucine + 0.706312 Potassium + 0.346445 L-Leucine + 7e-06 Lipoteichoic acid n24 linked glucose substituted + 6e-06 Lipoteichoic acid n24 linked N acetyl D glucosamine + 1.8e-05 Lipoteichoic acid n24 linked D alanine substituted + 1.5e-05 Lipoteichoic acid n24 linked unsubstituted + 0.323093 L-Lysine + 2.2e-05 Lysylphophatidylglycerol + 8.6e-05 Monoglucosyl 1 2 diacylglycerol + 0.113326 L-Methionine + 0.101714 Magnesium + 0.000266 Menaquinol 7 + 0.016164 Nicotinamide adenine dinucleotide + 0.000934 Nicotinamide adenine dinucleotide phosphate + 0.000216 Nicotinamide adenine dinucleotide phosphate - reduced + 0.101817 Peptidoglycan subunit of Bacillus subtilis + 0.000176 Phosphatidylglycerol B subtils + 0.175939 L-Phenylalanine + 0.000918 Diphosphate + 0.160642 L-Proline + 0.00056 Phosphatidylethanolamine B subtilis + 0.216213 L-Serine + 6.6e-05 Triglucosyl 1 2 diacylglycerol + 0.003112 Minor teichoic acid acetylgalactosamine glucose phosphate n30 + 0.186317 L-Threonine + 0.054336 L-Tryptophan + 0.110824 L-Tyrosine + 0.041501 UTP + 0.306734 L-Valine → 104.997 ADP + 105 H+ + 104.986 Phosphate in the cytosol. B subtilis biomass  demand, no gene assigned.

Oxidative Phosphorylation
- ADP [cytosol] + 4 H+ [extracellular space] + Phosphate [cytosol] → ATP [cytosol] + H2O [cytosol] + 3 H+ [cytosol]. ATP synthase (four protons for one ATP) (EC 3.6.3.14), encoded by atpI and atpB and atpE and atpF and atpH and atpA and atpG and atpD and atpC.
- H+ + Nicotinamide adenine dinucleotide phosphate - reduced + Oxidized thioredoxin → Nicotinamide adenine dinucleotide phosphate + Reduced thioredoxin in the cytosol. Thioredoxin reductase (NADPH) (EC 1.8.1.9, 1.6.4.5), encoded by trxB or trxBB or ffoR.

Nucleotide Metabolism
- ATP + Ammonium + UTP → ADP + CTP + 2 H+ + Phosphate in the cytosol. CTP synthase  NH3 (EC 6.3.4.2), encoded by pyrG.
- Ammonium + Thymine → 5-Methylcytosine + H2O + H+ in the cytosol. 5-Methylcytosine aminohydrolase (EC 3.5.4.1), encoded by tadA.

ROS Detoxification
- 2 Hydrogen peroxide → 2 H2O + O2 in the cytosol. Catalase (EC 1.11.1.21, 1.11.1.6), encoded by katA or katE or katX.

Cholesterol metabolism
- Farnesyl diphosphate + Isopentenyl diphosphate → Geranylgeranyl diphosphate + Diphosphate in the cytosol. Farnesyltranstransferase (EC 2.5.1.29), no gene assigned.

Purine metabolism
- ATP + Deoxyguanosine → ADP + DGMP + H+ in the cytosol. Deoxyguanosine kinase (EC 2.7.1.74, 2.7.1.145, 2.7.1.113), encoded by dgk.

Terpenoid backbone biosynthesis
- Geranylgeranyl diphosphate + Isopentenyl diphosphate → All trans Pentaprenyl diphosphate + Diphosphate in the cytosol. Geranylgeranyltranstransferase (EC 2.5.1.81), no gene assigned.
- Isopentenyl diphosphate + All trans Pentaprenyl diphosphate → All trans Hexaprenyl diphosphate + Diphosphate in the cytosol. Trans pentaprenyltranstransferase (EC 2.5.1.-), no gene assigned.

Folate biosynthesis
- Dihydroneopterin → 2 Amino 4 hydroxy 6 hydroxymethyl 7 8 dihydropteridine + Glycolaldehyde in the cytosol. Dihydroneopterin aldolase, encoded by folB.

Butanoate metabolism
- CO2 + H2O → H+ + Bicarbonate in the cytosol. HCO3 equilibration reaction (EC 4.2.1.1), no gene assigned.

Teichoic acid biosynthesis
- CTP + Glycerol 3-phosphate + H+ → CDPglycerol + Diphosphate in the cytosol. Glycerol-3-phosphate cytidylyltransferase (EC 2.7.7.39), encoded by tagD.
- All trans Hexaprenyl diphosphate + Isopentenyl diphosphate → All-trans-Heptaprenyl diphosphate + Diphosphate in the cytosol. Trans-hexaprenyltranstransferase (EC 2.5.1.-), encoded by hepS and hepT.

Glycerophospholipid metabolism
- Dihydroxyacetone phosphate + H+ + Nicotinamide adenine dinucleotide - reduced → Glycerol 3-phosphate + Nicotinamide adenine dinucleotide in the cytosol. Glycerol 3 phosphate dehydrogenase  NAD (EC 1.1.1.8, 1.1.1.94), encoded by gpsA.

Glutamate metabolism
- ATP + L-Glutamate + Ammonium → ADP + L-Glutamine + H+ + Phosphate in the cytosol. Glutamine synthetase (EC 6.3.1.2), encoded by glnA.
- L-Glutamate + H2O + Nicotinamide adenine dinucleotide → 2-Oxoglutarate + H+ + Nicotinamide adenine dinucleotide - reduced + Ammonium in the cytosol. Glutamate dehydrogenase  NAD (EC 1.4.1.3, 1.4.1.2, 1.4.1.4), encoded by gudB or rocG.

Glyoxylate and dicarboxylate metabolism
- Glycolate + O2 → Glyoxylate + Hydrogen peroxide in the cytosol. Glycolate oxidase (EC 1.1.3.15), encoded by glcD.
- Glyoxylate + H2O + Nicotinamide adenine dinucleotide → 2 H+ + Nicotinamide adenine dinucleotide - reduced + Oxalate in the cytosol. Glyoxylate oxidase, encoded by dhaS or aldY or aldX.

Anaplerotic Reactions
- L-Malate + Nicotinamide adenine dinucleotide phosphate → CO2 + Nicotinamide adenine dinucleotide phosphate - reduced + Pyruvate in the cytosol. Malic enzyme (NADP) (EC 1.1.1.40), encoded by maeB.
- H2O + Diphosphate → H+ + 2 Phosphate in the cytosol. Inorganic diphosphatase (EC 3.6.1.1), encoded by ppaC.

Pyrimidine metabolism
- Cytosine + Alpha-D-Ribose 1-phosphate → Cytidine + Phosphate in the cytosol. Pyrimidine-nucleoside phosphorylase (cytosine) (EC 2.4.2.2), encoded by pdp.

Nucleotides
- ATP + H+ + Sulfate → Adenosine 5'-phosphosulfate + Diphosphate in the cytosol. Sulfate adenylyltransferase (EC 2.7.7.4), encoded by sat.

Carbohydrates and related molecules
- Flavin adenine dinucleotide reduced [cytosol] + 2 H+ [extracellular space] + Menaquinone 7 [cytosol] → Flavin adenine dinucleotide oxidized [cytosol] + 2 H+ [cytosol] + Menaquinol 7 [cytosol]. Succinate dehydrogenase, encoded by sdhC and sdhA and sdhB.

Photorespiration/Glyoxylate Degredation
- H+ + Oxalate → CO2 + Formate in the cytosol. Oxalate decarboxylase (EC 4.1.1.2), encoded by oxdC or oxdD.

Phosphate and sulfur
- 4 H+ + 3 Nicotinamide adenine dinucleotide phosphate - reduced + Sulfite → 3 H2O + Hydrogen sulfide + 3 Nicotinamide adenine dinucleotide phosphate in the cytosol. Sulfite reductase  NADPH2 (EC 1.8.1.2), encoded by cysI or cysJ.

Aminosugars metabolism
- UDP-N-acetyl-D-glucosamine → UDP N acetyl D galactosamine in the cytosol. UDP N acetylglucosamine 4 epimerase (EC 5.1.3.7, 5.1.3.2), encoded by ytcB or galE.